blankName (saracardoso/Metabolic_Models): Lysine metabolism
Organism: Homo sapiens
37 reactions and 46 genes.

1. MAR04239, EC 1.2.4.2
   2-oxoadipate + CoA + NAD+ => CO2 + glutaryl-CoA + NADH  (mitochondria)
   Genes: DLD and OGDH and DLST
   Evidence: PMID 10676873 Closed in the default model.

2. Acyl Coenzyme A Dehydrogenase for Glutaryl Coenzyme A, Forming Trans-Delta-2-Glutaryl Coenzyme A
   FAD + glutaryl-CoA => FADH2 + Trans-Delta-2-Glutaryl Coenzyme A  (mitochondria)
   Evidence: PMID 16573641, 18348873, 16111821

3. Acyl Coenzyme A Dehydrogenase for Glutaryl Coenzyme A, Forming 3-Hydroxy-Glutaryl Coenzyme A
   H2O + Trans-Delta-2-Glutaryl Coenzyme A => 3-Hydroxy-Glutaryl Coenzyme A  (mitochondria)
   Evidence: PMID 16573641, 18348873, 16111821

4. Formation of 3-Hydroxy-Glutarate
   H2O + 3-Hydroxy-Glutaryl Coenzyme A => CoA + H+ + 3-Hydroxy-Glutarate  (mitochondria)
   Evidence: PMID 16573641, 18348873, 16111821

5. Formation of Glutaconyl Coenzyme A
   FAD + glutaryl-CoA => FADH2 + Glutaconyl Coenzyme A  (mitochondria)
   Evidence: PMID 16573641, 18348873, 16111821, 15922108 Closed in the default model.

6. Formation of Glutaconic Acid
   H2O + Glutaconyl Coenzyme A => CoA + H+ + Glutaconate  (mitochondria)
   Evidence: PMID 16573641, 18348873, 16111821, 15922108 Closed in the default model.

7. MAR04596, EC 2.6.1.39
   2-oxoadipate + glutamate <=> AKG + L-2-aminoadipate  (cytosol)
   Genes: AADAT
   Evidence: PMID 8087205

8. MAR06979, EC 1.14.11.8
   AKG + N6,N6,N6-trimethyl-L-lysine + O2 => 3-hydroxy-N6,N6,N6-trimethyl-L-lysine + CO2 + succinate  (cytosol)
   Genes: TMLHE

9. MAR06980, EC 2.1.2.1
   3-hydroxy-N6,N6,N6-trimethyl-L-lysine + H+ => 4-trimethylammoniobutanal + glycine  (cytosol)
   Genes: SHMT2

10. MAR06981, EC 1.2.1.47
   4-trimethylammoniobutanal + H2O + NAD+ => gamma-butyrobetaine + 2 H+ + NADH  (cytosol)
   Genes: ALDH9A1

11. MAR06982, EC 1.4.11.1
   AKG + gamma-butyrobetaine + O2 => CO2 + L-carnitine + succinate  (cytosol)
   Genes: BBOX1 Closed in the default model.

12. MAR04599, EC 1.2.4.2
   2-oxoadipate + H+ + lipoamide => CO2 + S-glutaryldihydrolipoamide  (mitochondria)
   Genes: OGDH or DHTKD1 or OGDHL
   Evidence: PMID 10676873

13. MAR06415, EC 2.3.1.61
   CoA + S-glutaryldihydrolipoamide => dihydrolipoamide + glutaryl-CoA  (mitochondria)
   Genes: DLST
   Evidence: PMID 9620315

14. MAR04740, EC 1.14.17.1
   1-piperideine-6-carboxylate + H+ + H2O => 2-aminoadipate 6-semialdehyde  (cytosol)
   Evidence: PMID 3443096, 3443096, 7759508, 7759508, 9763470, 3443096, 7759508, 3443096, 9763470, 7759508, 3443096, 9763470, 7759508, 9763470, 3443096, 9763470, 7759508, 3443096, 3443096, 9763470, 7759508, 9763470, 7759508, 3443096, 9763470, 7759508, 3443096, 9763470, 7759508, 9763470 Closed in the default model.

15. MAR04737, EC 1.2.1.31
   2-aminoadipate 6-semialdehyde + H2O + NAD+ => 2 H+ + L-2-aminoadipate + NADH  (cytosol)
   Genes: ALDH7A1
   Evidence: PMID 2160277 Closed in the default model.

16. MAR08017
   H2O + lysine + O2 => 6-amino-2-oxohexanoate + H+ + H2O2 + NH3  (peroxisome)

17. MAR08018
   6-amino-2-oxohexanoate => delta1-piperideine-2-carboxylate + H2O  (peroxisome)

18. MAR08019
   delta1-piperideine-2-carboxylate + H+ + NADH => L-pipecolate + NAD+  (peroxisome)

19. MAR08021, EC 1.5.3.1, 1.5.3.7
   L-pipecolate + O2 => 1-piperideine-6-carboxylate + H+ + H2O2  (peroxisome)
   Genes: PIPOX Closed in the default model.

20. MAR08025, EC 2.1.1.43
   [protein]-L-lysine + SAM => H+ + histone-N6-methyl-L-lysine + SAH  (nucleus)
   Genes: (KMT2C and KMT2B) or (KMT2C and KMT2D) or KMT2E or SETD1A or SUV39H1 or DOT1L or EZH2 or EZH1 or NSD2 or KMT5B or ASH1L or KMT2A or KMT5C or SETDB2 or SETD1B or SETDB1 or SETD7 or NSD3 or SUV39H2 or NSD1 or SETMAR or EHMT1 or SETD2 or KMT5A or EHMT2

21. MAR08026, EC 2.1.1.43
   histone-N6-methyl-L-lysine + SAM => [protein]-N6,N6-dimethyl-L-lysine + H+ + SAH  (nucleus)
   Genes: (KMT2C and KMT2B) or (KMT2C and KMT2D) or KMT2E or SETD1A or SUV39H1 or DOT1L or EZH2 or EZH1 or NSD2 or KMT5B or ASH1L or KMT2A or KMT5C or SETDB2 or SETD1B or SETDB1 or SETD7 or NSD3 or SUV39H2 or NSD1 or SETMAR or EHMT1 or SETD2 or KMT5A or EHMT2

22. MAR08027, EC 2.1.1.43
   [protein]-N6,N6-dimethyl-L-lysine + SAM => [protein]-N6,N6,N6-trimethyl-L-lysine + H+ + SAH  (nucleus)
   Genes: (KMT2C and KMT2B) or (KMT2C and KMT2D) or KMT2E or SETD1A or SUV39H1 or DOT1L or EZH2 or EZH1 or NSD2 or KMT5B or ASH1L or KMT2A or KMT5C or SETDB2 or SETD1B or SETDB1 or SETD7 or NSD3 or SUV39H2 or NSD1 or SETMAR or EHMT1 or SETD2 or KMT5A or EHMT2

23. MAR08029, EC 3.4.21.89, 3.4.-.-
   [protein]-N6,N6,N6-trimethyl-L-lysine + H2O => H+ + N6,N6,N6-trimethyl-L-lysine + [protein]  (endoplasmic reticulum)
   Genes: SPCS1 and SPCS2 and SPCS3 and SEC11A and SEC11C

24. Hydroxylation of 2-Oxoadipate, EC 1.1.1.172
   2-oxoadipate + H+ + NADH => NAD+ + 2-Hydroxyadipic Acid  (cytosol)
   Evidence: PMID 21962087 Closed in the default model.

25. Hydrolysis of Acetyl-Lysine, EC 3.5.1.17
   H2O + Acetyl-L-Lysine => acetate + lysine  (cytosol)
   Evidence: PMID 21962087 Closed in the default model.

26. MAR06974
   [protein] + lysine => [protein]-L-lysine + H2O  (cytosol)

27. MAR06975, EC 2.1.1.43
   [protein]-L-lysine + SAM => [protein]-N6-methyl-L-lysine + H+ + SAH  (cytosol)
   Genes: (KMT2C and KMT2B) or (KMT2C and KMT2D) or KMT2E or SETD1A or SUV39H1 or DOT1L or NSD2 or KMT5B or ASH1L or KMT2A or KMT5C or SETDB2 or SETD1B or SETDB1 or SETD7 or NSD3 or SUV39H2 or NSD1 or SETMAR or EHMT1 or SETD2 or KMT5A or SMYD3 or EHMT2

28. MAR06976, EC 2.1.1.43
   [protein]-N6-methyl-L-lysine + SAM => [protein]-N6,N6-dimethyl-L-lysine + H+ + SAH  (cytosol)
   Genes: (KMT2C and KMT2B) or (KMT2C and KMT2D) or KMT2E or SETD1A or SUV39H1 or DOT1L or NSD2 or KMT5B or ASH1L or KMT2A or KMT5C or SETDB2 or SETD1B or SETDB1 or SETD7 or NSD3 or SUV39H2 or NSD1 or SETMAR or EHMT1 or SETD2 or KMT5A or SMYD3 or EHMT2

29. MAR06977, EC 2.1.1.43
   [protein]-N6,N6-dimethyl-L-lysine + SAM => [protein]-N6,N6,N6-trimethyl-L-lysine + H+ + SAH  (cytosol)
   Genes: (KMT2C and KMT2B) or (KMT2C and KMT2D) or KMT2E or SETD1A or SUV39H1 or DOT1L or NSD2 or KMT5B or ASH1L or KMT2A or KMT5C or SETDB2 or SETD1B or SETDB1 or SETD7 or NSD3 or SUV39H2 or NSD1 or SETMAR or EHMT1 or SETD2 or KMT5A or SMYD3 or EHMT2

30. MAR06978, EC 3.4.21.89, 3.4.-.-
   [protein]-N6,N6,N6-trimethyl-L-lysine + H2O => [protein] + H+ + N6,N6,N6-trimethyl-L-lysine  (cytosol)
   Genes: SPCS1 and SPCS2 and SPCS3 and SEC11A and SEC11C

31. Formation of Homocitrulline, EC 2.1.3.8
   carbamoyl-phosphate + lysine <=> H+ + Pi + Homocitrulline  (cytosol)
   Evidence: PMID 21962087

32. Acetylation of Lysine
   acetyl-CoA + lysine => CoA + H+ + Acetyl-L-Lysine  (mitochondria)
   Evidence: PMID 21962087 Closed in the default model.

33. MAR04288, EC 1.5.1.8
   AKG + H+ + lysine + NADPH => H2O + NADP+ + saccharopine  (mitochondria)
   Genes: AASS Closed in the default model.

34. MAR04667, EC 1.5.1.9
   H2O + NAD+ + saccharopine => 2-aminoadipate 6-semialdehyde + glutamate + H+ + NADH  (mitochondria)
   Genes: AASS or SCCPDH
   Evidence: PMID 235294, 4774398 Closed in the default model.

35. MAR04739, EC 1.2.1.31
   2-aminoadipate 6-semialdehyde + H2O + NAD+ => 2 H+ + L-2-aminoadipate + NADH  (mitochondria)
   Genes: ALDH7A1

36. MAR04597, EC 2.6.1.39
   2-oxoadipate + glutamate => AKG + L-2-aminoadipate  (mitochondria)
   Genes: AADAT
   Evidence: PMID 8087205 Closed in the default model.

37. MAR04668, EC 1.5.1.10
   H2O + NADP+ + saccharopine => 2-aminoadipate 6-semialdehyde + glutamate + H+ + NADPH  (mitochondria)
   Genes: AASS
   Evidence: PMID 2117549 Closed in the default model.

Genes: DLD, OGDH, DLST, AASS, AADAT, DHTKD1, OGDHL, SCCPDH, ALDH7A1, KMT2C, KMT2B, KMT2D, KMT2E, SETD1A, SUV39H1, DOT1L, NSD2, KMT5B, ASH1L, KMT2A, KMT5C, SETDB2, SETD1B, SETDB1, SETD7, NSD3, SUV39H2, NSD1, SETMAR, EHMT1, SETD2, KMT5A, SMYD3, EHMT2, SPCS1, SPCS2, SPCS3, SEC11A, SEC11C, TMLHE, SHMT2, ALDH9A1, BBOX1, PIPOX, EZH2, EZH1